A KEGG organism pathway
Organism: Clostridium botulinum F 230613 (Prokaryotes > Bacteria > Clostridia > Clostridium) (part 5 of 5)
Projected from a reference pathway through KEGG orthologs, so not all of it need apply to this organism.

Further reactions:
* Molybdoenzyme molybdenum cofactor <=> Cytidylyl molybdenum cofactor. Molybdoenzyme molybdenum cofactor + CTP <=> Cytidylyl molybdenum cofactor + Diphosphate (R11582, EC 2.7.7.76). Catalysed by molybdenum cofactor cytidylyltransferase: CBF_2891, CBF_2939.
* Dopamine <=> 3,4-Dihydroxyphenylacetaldehyde. Dopamine + H2O + Oxygen <=> 3,4-Dihydroxyphenylacetaldehyde + Ammonia + Hydrogen peroxide (R04300, EC 1.4.3.4). Catalysed by monoamine oxidase: CBF_1253.
* 3-Methoxytyramine <=> 3-Methoxy-4-hydroxyphenylacetaldehyde. 3-Methoxytyramine + H2O + Oxygen <=> 3-Methoxy-4-hydroxyphenylacetaldehyde + Hydrogen peroxide + Ammonia (R04890, EC 1.4.3.4). Catalysed by monoamine oxidase: CBF_1253.
* Propanoate <=> Propanoyl phosphate. ATP + Propanoate <=> ADP + Propanoyl phosphate (R01353, EC 2.7.2.1). Catalysed by acetate kinase: ackA.
* D-Tagatose 6-phosphate <=> D-Tagatose 1,6-bisphosphate. D-Tagatose 6-phosphate + ATP <=> D-Tagatose 1,6-bisphosphate + ADP (R03236, EC 2.7.1.11). Catalysed by 6-phosphofructokinase 1: pfkA.
* D-Tagatose 1,6-bisphosphate <=> D-Glyceraldehyde 3-phosphate. D-Tagatose 1,6-bisphosphate <=> Glycerone phosphate + D-Glyceraldehyde 3-phosphate (R01069, EC 4.1.2.40). Catalysed by tagatose 1,6-diphosphate aldolase GatY/KbaY: CBF_2046.
* D-Tagatose 6-phosphate <=> D-Tagatose 1,6-bisphosphate. CTP + D-Tagatose 6-phosphate <=> CDP + D-Tagatose 1,6-bisphosphate (R03237, EC 2.7.1.11). Catalysed by 6-phosphofructokinase 1: pfkA.
* D-Tagatose 6-phosphate <=> D-Tagatose 1,6-bisphosphate. UTP + D-Tagatose 6-phosphate <=> UDP + D-Tagatose 1,6-bisphosphate (R03238, EC 2.7.1.11). Catalysed by 6-phosphofructokinase 1: pfkA.
* D-Tagatose 6-phosphate <=> D-Tagatose 1,6-bisphosphate. ITP + D-Tagatose 6-phosphate <=> IDP + D-Tagatose 1,6-bisphosphate (R03239, EC 2.7.1.11). Catalysed by 6-phosphofructokinase 1: pfkA.
* Glycerone <=> Glycerol. Glycerol + NAD+ <=> Glycerone + NADH + H+ (R01034, EC 1.1.1.6). Catalysed by glycerol dehydrogenase: dhaD (CBF_1032), CBF_2051.
* Agmatine <=> N-Carbamoylputrescine. Agmatine + H2O <=> N-Carbamoylputrescine + Ammonia (R01416, EC 3.5.3.12). Catalysed by agmatine deiminase: CBF_0951.
* 4-Aminobutyraldehyde <=> 4-Aminobutanoate. 4-Aminobutyraldehyde + NADP+ + H2O <=> 4-Aminobutanoate + NADPH + H+ (R01986, EC 1.2.1.3). Catalysed by aldehyde dehydrogenase (NAD+): CBF_1160.
* 4-Aminobutyraldehyde <=> 4-Aminobutanoate. 4-Aminobutyraldehyde + NAD+ + H2O <=> 4-Aminobutanoate + NADH + H+ (R02549, EC 1.2.1.3). Catalysed by aldehyde dehydrogenase (NAD+): CBF_1160.
* Putrescine <=> N-Acetylputrescine. Acetyl-CoA + Putrescine <=> CoA + N-Acetylputrescine (R01154, EC 2.3.1.57). Catalysed by diamine N-acetyltransferase: CBF_1229, bltD (CBF_1982).
* L-Noradrenaline <=> 3,4-Dihydroxymandelaldehyde. L-Noradrenaline + H2O + Oxygen <=> 3,4-Dihydroxymandelaldehyde + Ammonia + Hydrogen peroxide (R02532, EC 1.4.3.4). Catalysed by monoamine oxidase: CBF_1253.
* 3,4-Dihydroxymandelaldehyde <=> L-Adrenaline. L-Adrenaline + H2O + Oxygen <=> 3,4-Dihydroxymandelaldehyde + Methylamine + Hydrogen peroxide (R02919, EC 1.4.3.4). Catalysed by monoamine oxidase: CBF_1253.
* L-Metanephrine <=> 3-Methoxy-4-hydroxyphenylglycolaldehyde. L-Metanephrine + H2O + Oxygen <=> 3-Methoxy-4-hydroxyphenylglycolaldehyde + Hydrogen peroxide + Methylamine (R04894, EC 1.4.3.4). Catalysed by monoamine oxidase: CBF_1253.
* 3,4-Dihydroxymandelaldehyde <=> 3,4-Dihydroxyphenylethyleneglycol. 3,4-Dihydroxyphenylethyleneglycol + NAD+ <=> 3,4-Dihydroxymandelaldehyde + NADH + H+ (R04880, EC 1.1.1.1). Catalysed by acetaldehyde dehydrogenase / alcohol dehydrogenase: CBF_0384.
* L-Normetanephrine <=> 3-Methoxy-4-hydroxyphenylglycolaldehyde. L-Normetanephrine + H2O + Oxygen <=> 3-Methoxy-4-hydroxyphenylglycolaldehyde + Ammonia + Hydrogen peroxide (R04893, EC 1.4.3.4). Catalysed by monoamine oxidase: CBF_1253.
* Creatinine <=> N-Methylhydantoin. Creatinine + H2O <=> N-Methylhydantoin + Ammonia (R02922, EC 3.5.4.21). Catalysed by cytosine/creatinine deaminase: codA.
* 3'-Phosphoadenylyl sulfate <=> Adenylyl sulfate. 3'-Phosphoadenylyl sulfate + H2O <=> Adenylyl sulfate + Orthophosphate (R00508, EC 3.1.3.7). Catalysed by bifunctional oligoribonuclease and PAP phosphatase NrnA: CBF_2463.
* UDP-L-arabinose <=> UDP-L-arabinofuranose (R09009, EC 5.4.99.9). Catalysed by UDP-galactopyranose mutase: glf.
* sn-Glycerol 3-phosphate <=> Glycerone phosphate. sn-Glycerol 3-phosphate + NAD+ <=> Glycerone phosphate + NADH + H+ (R00842, EC 1.1.1.94). Catalysed by glycerol-3-phosphate dehydrogenase (NAD(P)+): CBF_2572.
* sn-Glycerol 3-phosphate <=> Glycerone phosphate. sn-Glycerol 3-phosphate + NADP+ <=> Glycerone phosphate + NADPH + H+ (R00844, EC 1.1.1.94). Catalysed by glycerol-3-phosphate dehydrogenase (NAD(P)+): CBF_2572.
* sn-Glycerol 3-phosphate <=> Glycerol. ATP + Glycerol <=> ADP + sn-Glycerol 3-phosphate (R00847, EC 2.7.1.30). Catalysed by glycerol kinase: CBF_2826.
* sn-Glycerol 3-phosphate <=> Glycerone phosphate. sn-Glycerol 3-phosphate + FAD <=> Glycerone phosphate + FADH2 (R00848, EC 1.1.5.3). Catalysed by glycerol-3-phosphate dehydrogenase: CBF_1131, CBF_2283.
* 1,2-Diacyl-sn-glycerol <=> Phosphatidate. ATP + 1,2-Diacyl-sn-glycerol <=> ADP + Phosphatidate (R02240, EC 2.7.1.107). Catalysed by diacylglycerol kinase (ATP): CBF_2992.
* 1,2-Diacyl-sn-glycerol <=> 3-D-Glucosyl-1,2-diacylglycerol. UDP-glucose + 1,2-Diacyl-sn-glycerol <=> UDP + 3-D-Glucosyl-1,2-diacylglycerol (R02689, EC 2.4.1.315). Catalysed by processive 1,2-diacylglycerol beta-glucosyltransferase: CBF_0155.
* 3-D-Glucosyl-1,2-diacylglycerol <=> Diglucosyldiacylglycerol. 3-D-Glucosyl-1,2-diacylglycerol + UDP-glucose <=> Diglucosyldiacylglycerol + UDP (R04377, EC 2.4.1.315). Catalysed by processive 1,2-diacylglycerol beta-glucosyltransferase: CBF_0155.
* Diglucosyldiacylglycerol <=> Glycerophosphoglycoglycerolipid. Phosphatidylglycerol + Diglucosyldiacylglycerol <=> 1,2-Diacyl-sn-glycerol + Glycerophosphoglycoglycerolipid (R05081, EC 2.7.8.20). Catalysed by lipoteichoic acid synthase: CBF_0643, CBF_2908.
* alpha-Kojibiosyldiacylglycerol <=> Glycerophosphoglycoglycerolipid. Phosphatidylglycerol + alpha-Kojibiosyldiacylglycerol <=> 1,2-Diacyl-sn-glycerol + Glycerophosphoglycoglycerolipid (R10849, EC 2.7.8.20). Catalysed by lipoteichoic acid synthase: CBF_0643, CBF_2908.
* N-Acetyl-D-glucosamine 6-phosphate <=> D-Glucosamine 6-phosphate. N-Acetyl-D-glucosamine 6-phosphate + H2O <=> D-Glucosamine 6-phosphate + Acetate (R02059, EC 3.5.1.25). Catalysed by N-acetylglucosamine-6-phosphate deacetylase: nagA (CBF_2876).
* N-Acetyl-D-glucosamine 6-phosphate <=> N-Acetylmuramic acid 6-phosphate. (R)-Lactate + N-Acetyl-D-glucosamine 6-phosphate <=> N-Acetylmuramic acid 6-phosphate + H2O (R08555, EC 4.2.1.126). Catalysed by N-acetylmuramic acid 6-phosphate etherase: CBF_1419.
* Taurocholate <=> Cholic acid. Taurocholate + H2O <=> Cholic acid + Taurine (R02797, EC 3.5.1.24). Catalysed by choloylglycine hydrolase: CBF_2236.
* Glycocholate <=> Cholic acid. Glycocholate + H2O <=> Cholic acid + Glycine (R05835, EC 3.5.1.24). Catalysed by choloylglycine hydrolase: CBF_2236.
* CDP-diacylglycerol <=> Phosphatidylglycerophosphate. CDP-diacylglycerol + sn-Glycerol 3-phosphate <=> CMP + Phosphatidylglycerophosphate (R01801, EC 2.7.8.5). Catalysed by CDP-diacylglycerol---glycerol-3-phosphate 3-phosphatidyltransferase: CBF_1076, pgsA (CBF_2451).
* Cardiolipin <=> Phosphatidylglycerol. 2 Phosphatidylglycerol <=> Cardiolipin + Glycerol (R07390, EC 2.7.8.-). Catalysed by cardiolipin synthase A/B: cls (CBF_2733).
* D-Glucose 6-phosphate <=> D-Glucose. ATP + D-Glucose <=> ADP + D-Glucose 6-phosphate (R00299, EC 2.7.1.2). Catalysed by glucokinase: CBF_1665.
* D-Glucose 6-phosphate <=> D-Fructose 6-phosphate (R00771, EC 5.3.1.9). Catalysed by glucose-6-phosphate isomerase: CBF_3431.
* Cys-Gly <=> Glycine + L-Cysteine. Cys-Gly + H2O <=> L-Cysteine + Glycine (R00899, EC 3.4.13.-). Catalysed by dipeptidase D: pepD-1 (CBF_1460), pepD-2 (CBF_2270), pepD-3 (CBF_2914).
* R-S-Cysteinylglycine <=> S-Substituted L-cysteine. R-S-Cysteinylglycine + H2O <=> S-Substituted L-cysteine + Glycine (R04951, EC 3.4.13.-). Catalysed by dipeptidase D: pepD-1, pepD-2, pepD-3.
* L-Fuculose 1-phosphate <=> Glycerone phosphate. L-Fuculose 1-phosphate <=> Glycerone phosphate + (S)-Lactaldehyde (R02262, EC 4.1.2.17). Catalysed by L-fuculose-phosphate aldolase: CBF_1329.
* Nitroalkane <=> Nitrite. Ethylnitronate + Oxygen + Reduced FMN <=> Acetaldehyde + Nitrite + FMN + H2O (R00025, EC 1.13.12.16). Catalysed by nitronate monooxygenase: CBF_3798.
* Peptide <=> L-Proline. Peptide + H2O <=> L-Proline + Peptide (R00135, EC 3.4.11.5). Catalysed by proline iminopeptidase: pepIP (CBF_2082).
* 4-Hydroxy-2-oxoglutarate <=> Glyoxylate. 4-Hydroxy-2-oxoglutarate <=> Pyruvate + Glyoxylate (R00470, EC 4.1.3.42). Catalysed by 2-dehydro-3-deoxyphosphogluconate aldolase / (4S)-4-hydroxy-2-oxoglutarate aldolase: eda.
* L-Asparagine <=> L-Aspartate. ATP + L-Aspartate + Ammonia <=> AMP + Diphosphate + L-Asparagine (R00483, EC 6.3.1.1). Catalysed by aspartate--ammonia ligase: CBF_1565.
* L-Asparagine <=> L-Aspartate. L-Asparagine + H2O <=> L-Aspartate + Ammonia (R00485, EC 3.5.1.1). Catalysed by L-asparaginase: ansA (CBF_2569).
* ITP <=> IMP. ITP + H2O <=> IMP + Diphosphate (R00720, EC 3.6.1.66). Catalysed by XTP/dITP diphosphohydrolase: CBF_3413.
* Ethanol <=> Acetaldehyde. Ethanol + NAD+ <=> Acetaldehyde + NADH + H+ (R00754, EC 1.1.1.1). Catalysed by acetaldehyde dehydrogenase / alcohol dehydrogenase: CBF_0384.
* Maltose 6'-phosphate <=> D-Glucose 6-phosphate. H2O + Maltose 6'-phosphate <=> D-Glucose + D-Glucose 6-phosphate (R00838, EC 3.2.1.122). Catalysed by maltose-6'-phosphate glucosidase: CBF_0319, glvA-3.
* D-Sorbitol <=> D-Fructose. D-Sorbitol + NAD+ <=> D-Fructose + NADH + H+ (R00875, EC 1.1.1.14). Catalysed by L-iditol 2-dehydrogenase: CBF_2174, CBF_3584.
* ADP-ribose <=> D-Ribose 5-phosphate. ADP-ribose + H2O <=> AMP + D-Ribose 5-phosphate (R01054, EC 3.6.1.13, 3.6.1.-). Catalysed by ADP-ribose diphosphatase: CBF_0526, CBF_1852.
* Butanal <=> Butanoyl-CoA. Butanal + CoA + NAD+ <=> Butanoyl-CoA + NADH + H+ (R01172, EC 1.2.1.10). Catalysed by acetaldehyde dehydrogenase (acetylating): eutE; acetaldehyde dehydrogenase / alcohol dehydrogenase: CBF_0384.
* Butanoylphosphate <=> Butanoyl-CoA. Butanoyl-CoA + Orthophosphate <=> CoA + Butanoylphosphate (R01174, EC 2.3.1.19). Catalysed by phosphate butyryltransferase: CBF_3167, ptb (CBF_3594).
* O-Acetyl-L-homoserine <=> L-Homocysteine. O-Acetyl-L-homoserine + Hydrogen sulfide <=> L-Homocysteine + Acetate (R01287, EC 2.5.1.49). Catalysed by O-acetylhomoserine (thiol)-lyase: CBF_1921.
* 2-Oxosuccinamate <=> Oxaloacetate. 2-Oxosuccinamate + H2O <=> Oxaloacetate + Ammonia (R00348, EC 3.5.1.3). Catalysed by omega-amidase: CBF_1795.
* Phenyllactate <=> Phenylpyruvate. Phenyllactate + NAD+ <=> Phenylpyruvate + NADH + H+ (R01370, EC 1.1.1.110). Catalysed by aromatic 2-oxoacid reductase: ldhA-2 (CBF_3436).
* 5-Methylcytosine <=> Thymine. 5-Methylcytosine + H2O <=> Thymine + Ammonia (R01411, EC 3.5.4.1). Catalysed by cytosine/creatinine deaminase: codA.
* Cob(I)alamin <=> Cobamide coenzyme. ATP + Cob(I)alamin <=> Triphosphate + Cobamide coenzyme (R01492, EC 2.5.1.17). Catalysed by cob(I)alamin adenosyltransferase: cobO.
* Deoxycytidine <=> dCMP. dCMP + H2O <=> Deoxycytidine + Orthophosphate (R01664, EC 3.1.3.5). Catalysed by 5'/3'-nucleotidase: surE.
* Butanoylphosphate <=> Butanoic acid. ATP + Butanoic acid <=> ADP + Butanoylphosphate (R01688, EC 2.7.2.7). Catalysed by butyrate kinase: CBF_3593, buk-2 (CBF_3595).
* Butanoic acid <=> Butanoyl-CoA. Butanoyl-CoA + Acetate <=> Butanoic acid + Acetyl-CoA (R01179, EC 2.8.3.8). Catalysed by acetate CoA/acetoacetate CoA-transferase alpha subunit: CBF_2889; acetate CoA/acetoacetate CoA-transferase beta subunit: CBF_2890.
* (R)-S-Lactoylglutathione <=> (R)-Lactate. (R)-S-Lactoylglutathione + H2O <=> Glutathione + (R)-Lactate (R01736, EC 3.1.2.6). Catalysed by hydroxyacylglutathione hydrolase: CBF_3105.
* O-Acetyl-L-homoserine <=> L-Homoserine. Acetyl-CoA + L-Homoserine <=> CoA + O-Acetyl-L-homoserine (R01776, EC 2.3.1.31). Catalysed by homoserine O-succinyltransferase/O-acetyltransferase: CBF_1919.
* O-Acetyl-L-homoserine <=> L-Homocysteine. O-Acetyl-L-homoserine + Thiosulfate + Thioredoxin + H+ <=> L-Homocysteine + Sulfite + Thioredoxin disulfide + Acetate (R02026). Catalysed by O-acetylhomoserine (thiol)-lyase: CBF_1921.
* Imidazole-4-acetaldehyde <=> Imidazole-4-acetate. Imidazole-4-acetaldehyde + NAD+ + H2O <=> Imidazole-4-acetate + NADH + H+ (R04065, EC 1.2.1.3). Catalysed by aldehyde dehydrogenase (NAD+): CBF_1160.
* N-Methylhistamine <=> Methylimidazole acetaldehyde. N-Methylhistamine + H2O + Oxygen <=> Methylimidazole acetaldehyde + Ammonia + Hydrogen peroxide (R04674, EC 1.4.3.4). Catalysed by monoamine oxidase: CBF_1253.
* (S)-Lactaldehyde <=> Methylglyoxal. (S)-Lactaldehyde + NADP+ <=> Methylglyoxal + NADPH + H+ (R02260, EC 1.1.1.283). Catalysed by methylglyoxal/glyoxal reductase: CBF_1038.
* (S)-Lactaldehyde <=> Methylglyoxal. (S)-Lactaldehyde + NAD+ <=> Methylglyoxal + NADH + H+ (R10715, EC 1.1.1.6). Catalysed by glycerol dehydrogenase: dhaD, CBF_2051.
* Nicotinamide-beta-riboside <=> Nicotinamide. Nicotinamide-beta-riboside + Orthophosphate <=> Nicotinamide + alpha-D-Ribose 1-phosphate (R02294, EC 2.4.2.1). Catalysed by purine-nucleoside phosphorylase: punA.
* Nicotinamide-beta-riboside <=> Nicotinamide D-ribonucleotide. Nicotinamide D-ribonucleotide + H2O <=> Nicotinamide-beta-riboside + Orthophosphate (R02323, EC 3.1.3.5). Catalysed by 5'/3'-nucleotidase: surE.
* Nicotinamide D-ribonucleotide <=> NAD+. NAD+ + H2O <=> AMP + Nicotinamide D-ribonucleotide (R00103, EC 3.6.1.22). Catalysed by NAD+ diphosphatase: CBF_0043.
* Deoxycytidine <=> Deoxyuridine. Deoxycytidine + H2O <=> Deoxyuridine + Ammonia (R02485, EC 3.5.4.5). Catalysed by cytidine deaminase: CBF_0294, cdd.
* Deoxyuridine <=> dUMP. ATP + Deoxyuridine <=> ADP + dUMP (R02099, EC 2.7.1.21). Catalysed by thymidine kinase: tdk.
* Deoxyuridine <=> dUMP. dUMP + H2O <=> Deoxyuridine + Orthophosphate (R02102, EC 3.1.3.5). Catalysed by 5'/3'-nucleotidase: surE.
* Deoxyuridine <=> Uracil. Deoxyuridine + Orthophosphate <=> Uracil + 2-Deoxy-D-ribose 1-phosphate (R02484, EC 2.4.2.2, 2.4.2.1). Catalysed by pyrimidine-nucleoside phosphorylase: CBF_1847; purine-nucleoside phosphorylase: punA.
* (R)-S-Lactoylglutathione <=> Methylglyoxal. (R)-S-Lactoylglutathione <=> Glutathione + Methylglyoxal (R02530, EC 4.4.1.5). Catalysed by lactoylglutathione lyase: CBF_2213.
* beta-D-Fructose 6-phosphate <=> alpha-D-Glucose 6-phosphate. alpha-D-Glucose 6-phosphate <=> beta-D-Fructose 6-phosphate (R02740, EC 5.3.1.9). Catalysed by glucose-6-phosphate isomerase: CBF_3431.
* 2-Deoxy-D-ribose 5-phosphate <=> D-Glyceraldehyde 3-phosphate. 2-Deoxy-D-ribose 5-phosphate <=> D-Glyceraldehyde 3-phosphate + Acetaldehyde (R01066, EC 4.1.2.4). Catalysed by deoxyribose-phosphate aldolase: CBF_1626.
* 2-Deoxy-D-ribose 5-phosphate <=> Deoxyribose. 2-Deoxy-D-ribose 5-phosphate + ADP <=> Deoxyribose + ATP (R02750, EC 2.7.1.229). Catalysed by deoxyribokinase: rbsK (CBF_1627).
* 3-Oxoacyl-[acyl-carrier protein] <=> (3R)-3-Hydroxyacyl-[acyl-carrier protein]. (3R)-3-Hydroxyacyl-[acyl-carrier protein] + NADP+ <=> 3-Oxoacyl-[acyl-carrier protein] + NADPH + H+ (R02767, EC 1.1.1.100). Catalysed by 3-oxoacyl-[acyl-carrier protein] reductase: fabG-1, fabG.
* (3R)-3-Hydroxyacyl-[acyl-carrier protein] <=> trans-2,3-Dehydroacyl-[acyl-carrier protein]. (3R)-3-Hydroxyacyl-[acyl-carrier protein] <=> trans-2,3-Dehydroacyl-[acyl-carrier protein] + H2O (R10208, EC 4.2.1.59). Catalysed by 3-hydroxyacyl-[acyl-carrier-protein] dehydratase: CBF_3789.
* UDP-N-acetylmuramoyl-L-alanyl-gamma-D-glutamyl-L-lysine <=> UDPMurNAc(oyl-L-Ala-D-gamma-Glu-L-Lys-D-Ala-D-Ala). ATP + UDP-N-acetylmuramoyl-L-alanyl-gamma-D-glutamyl-L-lysine + D-Alanyl-D-alanine <=> ADP + Orthophosphate + UDPMurNAc(oyl-L-Ala-D-gamma-Glu-L-Lys-D-Ala-D-Ala) (R04573, EC 6.3.2.10). Catalysed by UDP-N-acetylmuramoyl-tripeptide--D-alanyl-D-alanine ligase: murF.
* UDPMurNAc(oyl-L-Ala-D-gamma-Glu-L-Lys-D-Ala-D-Ala) <=> MurAc(oyl-L-Ala-D-gamma-Glu-L-Lys-D-Ala-D-Ala)-diphospho-undecaprenol. UDPMurNAc(oyl-L-Ala-D-gamma-Glu-L-Lys-D-Ala-D-Ala) + di-trans,poly-cis-Undecaprenyl phosphate <=> UMP + MurAc(oyl-L-Ala-D-gamma-Glu-L-Lys-D-Ala-D-Ala)-diphospho-undecaprenol (R05629, EC 2.7.8.13). Catalysed by phospho-N-acetylmuramoyl-pentapeptide-transferase: CBF_0936, mraY-2.
* MurAc(oyl-L-Ala-D-gamma-Glu-L-Lys-D-Ala-D-Ala)-diphospho-undecaprenol <=> Undecaprenyl-diphospho-N-acetylmuramoyl-(N-acetylglucosamine)-L-alanyl-gamma-D-glutamyl-L-lysyl-D-alanyl-D-alanine. MurAc(oyl-L-Ala-D-gamma-Glu-L-Lys-D-Ala-D-Ala)-diphospho-undecaprenol + UDP-N-acetyl-alpha-D-glucosamine <=> Undecaprenyl-diphospho-N-acetylmuramoyl-(N-acetylglucosamine)-L-alanyl-gamma-D-glutamyl-L-lysyl-D-alanyl-D-alanine + UDP (R05662, EC 2.4.1.227). Catalysed by UDP-N-acetylglucosamine--N-acetylmuramyl-(pentapeptide) pyrophosphoryl-undecaprenol N-acetylglucosamine transferase: CBF_2803.
* Undecaprenyl-diphospho-N-acetylmuramoyl-(N-acetylglucosamine)-L-alanyl-gamma-D-glutamyl-L-lysyl-D-alanyl-D-alanine <=> Undecaprenyl-diphospho-N-acetylmuramoyl-(N-acetylglucosamine)-L-alanyl-D-isoglutaminyl-L-lysyl-D-alanyl-D-alanine. ATP + Undecaprenyl-diphospho-N-acetylmuramoyl-(N-acetylglucosamine)-L-alanyl-gamma-D-glutamyl-L-lysyl-D-alanyl-D-alanine + Ammonia <=> ADP + Orthophosphate + Undecaprenyl-diphospho-N-acetylmuramoyl-(N-acetylglucosamine)-L-alanyl-D-isoglutaminyl-L-lysyl-D-alanyl-D-alanine (R05030, EC 6.3.5.13). Catalysed by lipid II isoglutaminyl synthase (glutamine-hydrolysing): CBF_0456; lipid II isoglutaminyl synthase (glutamine-hydrolysing): CBF_0457.
* XTP <=> Xanthosine 5'-phosphate. XTP + H2O <=> Xanthosine 5'-phosphate + Diphosphate (R02720, EC 3.6.1.66). Catalysed by XTP/dITP diphosphohydrolase: CBF_3413.
* 5-Hydroxyindoleacetaldehyde <=> Serotonin. Serotonin + H2O + Oxygen <=> 5-Hydroxyindoleacetaldehyde + Ammonia + Hydrogen peroxide (R02908, EC 1.4.3.4). Catalysed by monoamine oxidase: CBF_1253.
* Pantetheine <=> Pantetheine 4'-phosphate. ATP + Pantetheine <=> ADP + Pantetheine 4'-phosphate (R02971, EC 2.7.1.33). Catalysed by type III pantothenate kinase: CBF_3706.
* 3-Mercaptolactate <=> Mercaptopyruvate. 3-Mercaptolactate + NAD+ <=> Mercaptopyruvate + NADH + H+ (R03104, EC 1.1.1.27). Catalysed by L-lactate dehydrogenase: CBF_1580.
* UDP-N-acetylmuramoyl-L-alanine <=> UDP-N-acetylmuramate. ATP + UDP-N-acetylmuramate + L-Alanine <=> ADP + Orthophosphate + UDP-N-acetylmuramoyl-L-alanine (R03193, EC 6.3.2.8). Catalysed by UDP-N-acetylmuramate--alanine ligase: murC (CBF_3735).
* 4-Trimethylammoniobutanal <=> 4-Trimethylammoniobutanoate. 4-Trimethylammoniobutanal + NAD+ + H2O <=> 4-Trimethylammoniobutanoate + NADH + H+ (R03283, EC 1.2.1.3). Catalysed by aldehyde dehydrogenase (NAD+): CBF_1160.
* Pseudouridine <=> Pseudouridine 5'-phosphate. ATP + Pseudouridine <=> ADP + Pseudouridine 5'-phosphate (R03315, EC 2.7.1.83). Catalysed by pseudouridine kinase: CBF_1223.
* (R)-3-(4-Hydroxyphenyl)lactate <=> 3-(4-Hydroxyphenyl)pyruvate. (R)-3-(4-Hydroxyphenyl)lactate + NAD+ <=> 3-(4-Hydroxyphenyl)pyruvate + NADH + H+ (R03337, EC 1.1.1.110). Catalysed by aromatic 2-oxoacid reductase: ldhA-2.
* 3'-AMP <=> Adenosine. 3'-AMP + H2O <=> Adenosine + Orthophosphate (R01562, EC 3.1.3.6). Catalysed by 5'/3'-nucleotidase: surE.
* 3'-UMP <=> Uridine. 3'-UMP + H2O <=> Uridine + Orthophosphate (R01877, EC 3.1.3.6). Catalysed by 5'/3'-nucleotidase: surE.
* Butanal <=> 1-Butanol. Butanal + NADH + H+ <=> 1-Butanol + NAD+ (R03544, EC 1.1.1.-). Catalysed by butanol dehydrogenase: CBF_1482.
* Butanal <=> 1-Butanol. Butanal + NADPH + H+ <=> 1-Butanol + NADP+ (R03545, EC 1.1.1.-). Catalysed by butanol dehydrogenase: CBF_1482.
* Carbamate <=> Carbamoyl phosphate. ATP + Carbamate <=> ADP + Carbamoyl phosphate (R01395, EC 2.7.2.2, 6.3.5.5). Catalysed by carbamate kinase: arcC; carbamoyl-phosphate synthase large subunit: carB; carbamoyl-phosphate synthase small subunit: carA.
* D-Allose 6-phosphate <=> D-Allulose 6-phosphate (R09030, EC 5.3.1.6). Catalysed by ribose 5-phosphate isomerase B: rpiB.
* Selenophosphoric acid <=> L-Selenocysteinyl-tRNA(Sec). L-Seryl-tRNA(Sec) + Selenophosphoric acid <=> L-Selenocysteinyl-tRNA(Sec) + Orthophosphate (R08219, EC 2.9.1.1). Catalysed by L-seryl-tRNA(Ser) seleniumtransferase: selA (CBF_3021).
* Aminoacetone <=> Methylglyoxal. Aminoacetone + H2O + Oxygen <=> Methylglyoxal + Ammonia + Hydrogen peroxide (R02529, EC 1.4.3.4). Catalysed by monoamine oxidase: CBF_1253.
* Glutaminyl-tRNA <=> L-Glutamyl-tRNA(Gln). Glutaminyl-tRNA + L-Glutamate + Orthophosphate + ADP <=> L-Glutamyl-tRNA(Gln) + L-Glutamine + ATP + H2O (R03905, EC 6.3.5.7). Catalysed by aspartyl-tRNA(Asn)/glutamyl-tRNA(Gln) amidotransferase subunit A: gatA (CBF_3418); aspartyl-tRNA(Asn)/glutamyl-tRNA(Gln) amidotransferase subunit B: CBF_3417; aspartyl-tRNA(Asn)/glutamyl-tRNA(Gln) amidotransferase subunit C: gatC (CBF_3419).
* L-Glutamyl-tRNA(Gln) <=> L-Glutamate. ATP + L-Glutamate + tRNA(Gln) <=> AMP + Diphosphate + L-Glutamyl-tRNA(Gln) (R03651, EC 6.1.1.24). Catalysed by nondiscriminating glutamyl-tRNA synthetase: CBF_1155.
* 3'-CMP <=> Cytidine. 3'-CMP + H2O <=> Cytidine + Orthophosphate (R02370, EC 3.1.3.6). Catalysed by 5'/3'-nucleotidase: surE.
* 2-Methylbut-2-enoyl-CoA <=> (S)-2-Methylbutanoyl-CoA. (S)-2-Methylbutanoyl-CoA + Acceptor <=> 2-Methylbut-2-enoyl-CoA + Reduced acceptor (R03172, EC 1.3.8.1). Catalysed by butyryl-CoA dehydrogenase: bcd.
* O-1-Alk-1-enyl-2-acyl-sn-glycero-3-phosphoethanolamine <=> 1-Alkenyl-2-acylglycerol. O-1-Alk-1-enyl-2-acyl-sn-glycero-3-phosphoethanolamine + H2O <=> 1-Alkenyl-2-acylglycerol + Ethanolamine phosphate (R07381, EC 3.1.4.3). Catalysed by phospholipase C: CBF_2691.
* Phenylpropanoate <=> trans-Cinnamate. Phenylpropanoate + NAD+ <=> trans-Cinnamate + NADH + H+ (R02252, EC 1.3.1.31). Catalysed by 2-enoate reductase: CBF_2196.
* 5-Hydroxyindoleacetaldehyde <=> 5-Hydroxyindoleacetate. 5-Hydroxyindoleacetaldehyde + NAD+ + H2O <=> 5-Hydroxyindoleacetate + H+ + NADH (R04903, EC 1.2.1.3). Catalysed by aldehyde dehydrogenase (NAD+): CBF_1160.
* 5-Hydroxykynurenamine <=> 4,6-Dihydroxyquinoline. 5-Hydroxykynurenamine + H2O + Oxygen <=> 4,6-Dihydroxyquinoline + Ammonia + Hydrogen peroxide + H2O (R04908, EC 1.4.3.4). Catalysed by monoamine oxidase: CBF_1253.
* L-Selenocystathionine <=> Selenohomocysteine. L-Selenocystathionine + H2O <=> Selenohomocysteine + Ammonia + Pyruvate (R04941, EC 4.4.1.13). Catalysed by cysteine-S-conjugate beta-lyase: metC; cysteine-S-conjugate beta-lyase: CBF_1474, CBF_2015.
* Selenohomocysteine <=> L-Selenomethionine. Selenohomocysteine + 5-Methyltetrahydropteroyltri-L-glutamate <=> L-Selenomethionine + Tetrahydropteroyltri-L-glutamate (R09365, EC 2.1.1.13). Catalysed by 5-methyltetrahydrofolate--homocysteine methyltransferase: CBF_1683.
* L-Selenomethionine <=> Methaneselenol. L-Selenomethionine + H2O <=> Methaneselenol + Ammonia + 2-Oxobutanoate (R04770, EC 4.4.1.11). Catalysed by methionine-gamma-lyase: megL.
* L-Selenomethionine <=> Selenomethionyl-tRNA(Met). ATP + L-Selenomethionine + tRNA(Met) <=> AMP + Diphosphate + Selenomethionyl-tRNA(Met) (R04773, EC 6.1.1.10). Catalysed by methionyl-tRNA synthetase: metG (CBF_0105).
* Guanosine 3'-phosphate <=> Guanosine. Guanosine 3'-phosphate + H2O <=> Guanosine + Orthophosphate (R02148, EC 3.1.3.6). Catalysed by 5'/3'-nucleotidase: surE.
* trans-3-Chloroacrylic acid <=> trans-3-Chloroallyl aldehyde. trans-3-Chloroallyl aldehyde + H2O <=> trans-3-Chloroacrylic acid + 2 H+ (R05237, EC 1.2.1.3). Catalysed by aldehyde dehydrogenase (NAD+): CBF_1160.
* trans-3-Chloroallyl aldehyde <=> trans-3-Chloro-2-propene-1-ol. trans-3-Chloro-2-propene-1-ol + NAD+ <=> trans-3-Chloroallyl aldehyde + NADH + H+ (R05233, EC 1.1.1.1). Catalysed by acetaldehyde dehydrogenase / alcohol dehydrogenase: CBF_0384.
* cis-3-Chloroacrylic acid <=> cis-3-Chloroallyl aldehyde. cis-3-Chloroallyl aldehyde + H2O <=> cis-3-Chloroacrylic acid + 2 H+ (R05238, EC 1.2.1.3). Catalysed by aldehyde dehydrogenase (NAD+): CBF_1160.
* cis-3-Chloroallyl aldehyde <=> cis-3-Chloro-2-propene-1-ol. cis-3-Chloro-2-propene-1-ol + NAD+ <=> cis-3-Chloroallyl aldehyde + NADH + H+ (R05234, EC 1.1.1.1). Catalysed by acetaldehyde dehydrogenase / alcohol dehydrogenase: CBF_0384.
* Chloroacetic acid <=> Chloroacetaldehyde. Chloroacetaldehyde + NAD+ + H2O <=> Chloroacetic acid + NADH + H+ (R05286, EC 1.2.1.3). Catalysed by aldehyde dehydrogenase (NAD+): CBF_1160.
* Chloroacetic acid <=> Glycolate. Chloroacetic acid + H2O <=> Glycolate + Hydrochloric acid (R05287, EC 3.8.1.2). Catalysed by 2-haloacid dehalogenase: CBF_1079.
* Cobalt-precorrin 3 <=> Cobalt-precorrin 4. Cobalt-precorrin 3 + S-Adenosyl-L-methionine <=> Cobalt-precorrin 4 + S-Adenosyl-L-homocysteine (R05809, EC 2.1.1.131). Catalysed by precorrin-3B C17-methyltransferase / cobalt-factor III methyltransferase: cobJ.
* D-Sorbitol <=> Sorbitol 6-phosphate. Protein N(pi)-phospho-L-histidine + D-Sorbitol <=> Protein histidine + Sorbitol 6-phosphate (R05820, EC 2.7.1.198). Catalysed by glucitol/sorbitol PTS system EIIA component: CBF_3580; glucitol/sorbitol PTS system EIIB component: CBF_3581; glucitol/sorbitol PTS system EIIC component: CBF_3582.
* Sorbitol 6-phosphate <=> D-Fructose 6-phosphate. Sorbitol 6-phosphate + NAD+ <=> D-Fructose 6-phosphate + NADH + H+ (R07133, EC 1.1.1.140). Catalysed by sorbitol-6-phosphate 2-dehydrogenase: srlD (CBF_3579).
* L-Allothreonine <=> Glycine. L-Allothreonine <=> Glycine + Acetaldehyde (R06171, EC 4.1.2.48). Catalysed by threonine aldolase: CBF_2271.
* Maltose 6'-phosphate <=> Maltose. Maltose 6'-phosphate + H2O <=> Maltose + Orthophosphate (R10486, EC 3.1.3.90). Catalysed by maltose 6'-phosphate phosphatase: CBF_1668.
* Propan-2-ol <=> Acetone. Acetone + NADPH + H+ <=> Propan-2-ol + NADP+ (R01550, EC 1.1.1.80). Catalysed by isopropanol dehydrogenase (NADP+): CBF_2952.
* Propane-1,2-diol <=> Hydroxyacetone. Propane-1,2-diol + NAD+ <=> Hydroxyacetone + NADH + H+ (R10717, EC 1.1.1.6). Catalysed by glycerol dehydrogenase: dhaD, CBF_2051.
* (S)-2-Aminobutanoate <=> 2-Oxobutanoate. (S)-2-Aminobutanoate + 2-Oxoglutarate <=> 2-Oxobutanoate + L-Glutamate (R10991, EC 2.6.1.42). Catalysed by branched-chain amino acid aminotransferase: CBF_2798.
* Acyl-[acyl-carrier protein] <=> Acyl phosphate. Acyl-[acyl-carrier protein] + Orthophosphate <=> Acyl phosphate + Acyl-carrier protein (R12240, EC 2.3.1.274). Catalysed by phosphate acyltransferase: plsX (CBF_2504).
* (R)-(Indol-3-yl)lactate <=> Indolepyruvate. (R)-(Indol-3-yl)lactate + NAD+ <=> Indolepyruvate + NADH + H+ (R12256, EC 1.1.1.110). Catalysed by aromatic 2-oxoacid reductase: ldhA-2.
* Acyl-[acyl-carrier protein] + Malonyl-[acyl-carrier protein] <=> 3-Oxoacyl-[acyl-carrier protein] + CO2 + Acyl-carrier protein (R02768, EC 2.3.1.179). Catalysed by 3-oxoacyl-[acyl-carrier-protein] synthase II: fabF.

Other genes on the map:
* CBF_2312: hypothetical protein [K02107]
* CBF_2688: putative V-type ATPase, G subunit [K02107]
* CBF_0178: ATP synthase F0, [K02108]
* atpF (CBF_0180): ATP synthase F0, [K02109]
* atpE (CBF_0179): ATP synthase F0, [K02110]
* atpA (CBF_0182): ATP synthase F1, alpha subunit [K02111; EC 7.1.2.2, 7.2.2.1]
* atpD (CBF_0184): ATP synthase F1, beta subunit [K02112; EC 7.1.2.2, 7.2.2.1]
* atpH (CBF_0181): ATP synthase F1, delta subunit [K02113]
* atpC (CBF_0185): ATP synthase F1, epsilon subunit [K02114]
* atpG (CBF_0183): ATP synthase F1, gamma subunit [K02115]
* CBF_2682: V-type ATPase, [K02117; EC 7.1.2.2, 7.2.2.1]
* CBF_2681: V-type ATPase, [K02118]
* CBF_2684: V-type ATPase, [K02119]
* CBF_2680: V-type ATPase, [K02120]
* subunit: V/A-type H+/Na+-transporting ATPase subunit D [K02120]
* CBF_2685: V-type ATPase, E subunit [K02121]
* CBF_2683: V-type ATPase, G subunit [K02122]
* CBF_2687: V-type ATPase, I subunit [K02123]
* CBF_2686: V-type ATPase, K subunit [K02124]
* nagB (CBF_2875): glucosamine-6-phosphate deaminase [K02564; EC 3.5.99.6]
* CBF_3550: penicillin-binding protein [K05364]
* CBF_3131: penicillin-binding protein, 1A family [K05366; EC 2.4.99.28, 3.4.16.4]
* CBF_3044: penicillin-binding protein [K05515; EC 3.4.16.4]
* CBF_1479: D-alanyl-D-alanine carboxypeptidase family protein [K07258; EC 3.4.16.4]
* dacB (CBF_1836): serine-type D-Ala-D-Ala carboxypeptidase [K07258; EC 3.4.16.4]
* CBF_0658: D-alanyl-D-alanine carboxypeptidase family protein [K07260; EC 3.4.17.14]
* CBF_1092: D-alanyl-D-alanine carboxypeptidase family protein [K07260; EC 3.4.17.14]
* CBF_1519: stage V sporulation protein [K08384]
* CBF_2518: conserved hypothetical protein [K28013; EC 4.3.1.12]
* CBF_2519: conserved hypothetical protein [K28013; EC 4.3.1.12]
* CBF_3321: conserved hypothetical protein [K28013; EC 4.3.1.12]
* CBF_3322: conserved hypothetical protein [K28013; EC 4.3.1.12]

The pathway described above: Metabolic pathways - Clostridium botulinum F 230613
KEGG pathway cbm01100

Modules complete in this genome:
* Cysteine biosynthesis, serine => cysteine (M00021)
* Histidine biosynthesis, PRPP => histidine (M00026)
* De novo pyrimidine biosynthesis, glutamine (+ PRPP) => UMP (M00051)
* GABA biosynthesis, eukaryotes, putrescine => GABA (M00135)
* C1-unit interconversion, prokaryotes (M00140)
* Glycolysis, core module involving three-carbon compounds (M00002)
* PRPP biosynthesis, ribose-5P => PRPP (M00005)
* Glycolysis (Embden-Meyerhof pathway), glucose => pyruvate (M00001)
* Pentose phosphate pathway, non-oxidative phase, fructose-6P => ribose-5P (M00007)
* Threonine biosynthesis, aspartate => homoserine => threonine (M00018)
* Coenzyme A biosynthesis, pantothenate => CoA (M00120)
* UDP-Glc biosynthesis, Glc => UDP-Glc (M00549)
* Glycine cleavage system (M00621)
* F-type ATPase, prokaryotes and chloroplasts (M00157)
* V/A-type ATPase, prokaryotes (M00159)
* Phosphate acetyltransferase-acetate kinase pathway, acetyl-CoA => acetate (M00579)
* Fatty acid biosynthesis, elongation (M00083)
* Pyruvate oxidation, pyruvate => acetyl-CoA (M00307)
* Phosphatidylethanolamine (PE) biosynthesis, PA => PS => PE (M00093)
* Arginine biosynthesis, ornithine => arginine (M00844)
* Guanine ribonucleotide degradation, GMP => Urate (M00959)
* Adenine ribonucleotide degradation, AMP => Urate (M00958)
* Thiamine salvage pathway, HMP/HET => TMP (M00899)
* UDP-Galf biosynthesis, UDP-Glc => UDP-Galf (M01004)

Related pathways:
* Glycolysis / Gluconeogenesis; Citrate cycle (TCA cycle); Pentose phosphate pathway; Pentose and glucuronate interconversions; Fructose and mannose metabolism; Galactose metabolism; Ascorbate and aldarate metabolism; Fatty acid biosynthesis; Fatty acid degradation; Mycolic acid biosynthesis; Secondary bile acid biosynthesis; Oxidative phosphorylation; Arginine biosynthesis; Purine metabolism; Pyrimidine metabolism; Alanine, aspartate and glutamate metabolism; Glycine, serine and threonine metabolism; Monobactam biosynthesis; Cysteine and methionine metabolism; Valine, leucine and isoleucine degradation; Valine, leucine and isoleucine biosynthesis; Lysine biosynthesis; Lysine degradation; Arginine and proline metabolism; Histidine metabolism; Tyrosine metabolism; Phenylalanine metabolism; Benzoate degradation; Tryptophan metabolism; Phenylalanine, tyrosine and tryptophan biosynthesis; Novobiocin biosynthesis; beta-Alanine metabolism; Taurine and hypotaurine metabolism; Phosphonate and phosphinate metabolism; Selenocompound metabolism; Cyanoamino acid metabolism; D-Amino acid metabolism; Glutathione metabolism; Starch and sucrose metabolism; Amino sugar and nucleotide sugar metabolism; Streptomycin biosynthesis; Polyketide sugar unit biosynthesis; Acarbose and validamycin biosynthesis; O-Antigen nucleotide sugar biosynthesis; O-Antigen repeat unit biosynthesis; Exopolysaccharide biosynthesis; Peptidoglycan biosynthesis; Teichoic acid biosynthesis; Glycerolipid metabolism; Inositol phosphate metabolism; Glycerophospholipid metabolism; Sphingolipid metabolism; Pyruvate metabolism; Chloroalkane and chloroalkene degradation; Naphthalene degradation; Glyoxylate and dicarboxylate metabolism; Nitrotoluene degradation; Propanoate metabolism; Butanoate metabolism; One carbon pool by folate; Methane metabolism; Carbon fixation by Calvin cycle; Other carbon fixation pathways; Thiamine metabolism; Riboflavin metabolism; Vitamin B6 metabolism; Nicotinate and nicotinamide metabolism; Pantothenate and CoA biosynthesis; Biotin metabolism; Lipoic acid metabolism; Folate biosynthesis; Porphyrin metabolism; Terpenoid backbone biosynthesis; Nitrogen metabolism; Sulfur metabolism
